Path2Models BMID000000142536: Propanoate metabolism
Organism: Corynebacterium pseudotuberculosis (strain C231)
9 reactions and 13 genes.
The model assigns no subsystems; reactions are grouped by the KEGG pathway of their KEGG reaction, so a group may be only a fragment of its pathway. Arrows are two-way because the pipeline did not curate directions.

reaction | equation | compartment | EC | gene rule | PMID
(R)-Methylmalonyl-CoA CoA-carbonylmutase | succinyl-CoA(5-) <-> (R)-methylmalonyl-CoA(5-) | intracellular | 5.4.99.2 | CpC231_1062 or CpC231_1063 | -
Methylmalonyl-CoA epimerase | (R)-methylmalonyl-CoA(5-) <-> (S)-methylmalonyl-CoA(5-) | intracellular | 5.1.99.1 | CpC231_0853 | -
Propanoyl-CoA:carbon-dioxide ligase (ADP-forming) | H(+) + (S)-methylmalonyl-CoA(5-) + ADP + phosphate <-> ATP + bicarbonate + propionyl-CoA(4-) | intracellular | 6.4.1.3 | CpC231_0490 or CpC231_0491 | -
Acetyl-CoA:carbon-dioxide ligase (ADP-forming) | H(+) + malonyl-CoA(5-) + ADP + phosphate <-> acetyl-CoA(4-) + ATP + bicarbonate | intracellular | 6.4.1.2 | CpC231_0607 or CpC231_0480 | -
propanoyl-CoA:phosphate propanoyltransferase | CoA + propanoyl phosphate <-> propionyl-CoA(4-) + phosphate | intracellular | 2.3.1.8, 2.3.1.n10 | CpC231_1825 | -
propanoyl-CoA:formate C-propanoyltransferase | formate + propionyl-CoA(4-) <-> CoA + 2-oxobutanoate | intracellular | 2.3.1.54 | CpC231_0255 | -
2-Hydroxybutyrate:NAD+ oxidoreductase | H(+) + NADH(2-) + 2-oxobutanoate <-> 2-hydroxybutyrate + NAD(+) | intracellular | 1.1.1.27 | CpC231_0307 or CpC231_1985 | -
3-Hydroxypropionyl-CoA hydro-lyase | H2O + acryloyl-CoA(4-) <-> 3-hydroxypropanoyl-CoA(4-) | intracellular | 4.2.1.116, 4.2.1.17 | CpC231_0611 | -
ATP:propanoate phosphotransferase | ATP + propionate <-> propanoyl phosphate + ADP | intracellular | 2.7.2.1, 2.7.2.15 | CpC231_1824 | -

Genes: CpC231_1062, CpC231_1063, CpC231_0853, CpC231_0490, CpC231_0491, CpC231_0611, CpC231_0607, CpC231_0480, CpC231_1825, CpC231_0255, CpC231_1824, CpC231_0307, CpC231_1985